adenosine ribonucleotides de novo biosynthesis in an organism or community that the file does not name
Subsystem of filtered-Reactions.tbl (DriesClose/Validation-PaRMMoSaHN), a genome-scale metabolic model of an organism or community that the file does not name. It holds 3 reactions and 2 genes.

- H+ + ATP + AMP <-> 2 ADP in the cytosol. ATP:AMP phosphotransferase (EC 2.7.4.3), encoded by OCPOBL_24870. KEGG R00127; MetaNetX MNXR95450.
- GTP + L-Aspartate + IMP -> 2 H+ + Phosphate + GDP + Adenylosuccinate in the cytosol. IMP:L-aspartate ligase (GDP-forming) (EC 6.3.4.4), encoded by OCPOBL_25790. KEGG R01135; MetaNetX MNXR95495.
- H+ + ATP + dAMP <-> ADP + dADP in the cytosol. ATP:dAMP phosphotransferase (EC 2.7.4.3), encoded by OCPOBL_24870. KEGG R01547; MetaNetX MNXR96117.

Genes: OCPOBL_24870, OCPOBL_25790